One subsystem of blankName (saracardoso/Metabolic_Models), a genome-scale metabolic model of Homo sapiens: 59 reactions and 13 genes.

1. MAR03107, EC 1.3.8.7, 1.3.8.8, 1.3.8.9, 1.3.99.-
   docosanoyl-CoA + FAD -> (2E)-docosenoyl-CoA + FADH2  (mitochondria)
   Genes: ACADVL or ACADL or ACADM or ACAD9

2. MAR03108, EC 4.2.1.17
   (2E)-docosenoyl-CoA + H2O -> 3-hydroxydocosanoyl-CoA  (mitochondria)
   Genes: HADHA and EHHADH and ECHS1

3. MAR03109, EC 1.1.1.35, 1.1.1.211
   3-hydroxydocosanoyl-CoA + NAD+ -> 3-oxodocosanoyl-CoA + H+ + NADH  (mitochondria)
   Genes: HSD17B10 and HADHA and HADH

4. MAR03110, EC 2.3.1.16, 1.1.1.211
   3-oxodocosanoyl-CoA + CoA -> acetyl-CoA + eicosanoyl-CoA  (mitochondria)
   Genes: HADHA and HADHB and ACAA2

5. MAR03111, EC 1.3.8.7, 1.3.8.8, 1.3.8.9, 1.3.99.-
   eicosanoyl-CoA + FAD -> (2E)-eicosenoyl-CoA + FADH2  (mitochondria)
   Genes: ACADVL or ACADL or ACADM or ACAD9

6. MAR03112, EC 4.2.1.17
   (2E)-eicosenoyl-CoA + H2O -> 3-hydroxyeicosanoyl-CoA  (mitochondria)
   Genes: HADHA and EHHADH and ECHS1

7. MAR03113, EC 1.1.1.35, 1.1.1.211
   3-hydroxyeicosanoyl-CoA + NAD+ -> 3-oxoeicosanoyl-CoA + H+ + NADH  (mitochondria)
   Genes: HSD17B10 and HADHA and HADH

8. MAR03114, EC 2.3.1.16, 1.1.1.211
   3-oxoeicosanoyl-CoA + CoA -> acetyl-CoA + stearoyl-CoA  (mitochondria)
   Genes: HADHA and HADHB and ACAA2

9. MAR03115, EC 1.3.8.7, 1.3.8.8, 1.3.8.9, 1.3.99.-
   FAD + stearoyl-CoA -> (2E)-octadecenoyl-CoA + FADH2  (mitochondria)
   Genes: ACADVL or ACADL or ACADM or ACAD9

10. MAR03116, EC 4.2.1.17
   (2E)-octadecenoyl-CoA + H2O -> 3-hydroxyoctadecanoyl-CoA  (mitochondria)
   Genes: HADHA and EHHADH and ECHS1

11. MAR03117, EC 1.1.1.35, 1.1.1.211
   3-hydroxyoctadecanoyl-CoA + NAD+ -> 3-oxooctadecanoyl-CoA + H+ + NADH  (mitochondria)
   Genes: HSD17B10 and HADHA and HADH

12. MAR03118, EC 2.3.1.16, 1.1.1.211
   3-oxooctadecanoyl-CoA + CoA -> acetyl-CoA + palmitoyl-CoA  (mitochondria)
   Genes: HADHA and HADHB and ACAA2

13. MAR03121, EC 1.3.8.7, 1.3.8.8, 1.3.8.9, 1.3.99.-
   FAD + palmitoyl-CoA -> (2E)-hexadecenoyl-CoA + FADH2  (mitochondria)
   Genes: ACADVL or ACADL or ACADM or ACAD9
   Evidence: PMID 13295225, 1540149 Closed in the default model.

14. MAR03122, EC 4.2.1.17
   (2E)-hexadecenoyl-CoA + H2O -> (S)-3-hydroxyhexadecanoyl-CoA  (mitochondria)
   Genes: HADHA and EHHADH and ECHS1
   Evidence: PMID 8012501, 8188243, 1550553

15. MAR03123, EC 1.1.1.35, 1.1.1.211
   (S)-3-hydroxyhexadecanoyl-CoA + NAD+ -> 3-oxopalmitoyl-CoA + H+ + NADH  (mitochondria)
   Genes: HSD17B10 and HADHA and HADH
   Evidence: PMID 10231530, 10329704, 1550553, 1651711, 7150615, 8188243, 8687463, 9553139

16. MAR03125, EC 2.3.1.16, 1.1.1.211
   3-oxopalmitoyl-CoA + CoA -> acetyl-CoA + myristoyl-CoA  (mitochondria)
   Genes: HADHA and HADHB and ACAA2
   Evidence: PMID 10706581, 1121274, 1679347, 3194209, 6378901, 8241273

17. MAR03128, EC 1.3.8.7, 1.3.8.8, 1.3.8.9, 1.3.99.-
   FAD + myristoyl-CoA -> (2E)-tetradecenoyl-CoA + FADH2  (mitochondria)
   Genes: ACADVL or ACADL or ACADM or ACAD9
   Evidence: PMID 13295225, 1540149

18. MAR03129, EC 4.2.1.17
   (2E)-tetradecenoyl-CoA + H2O -> (S)-3-hydroxytetradecanoyl-CoA  (mitochondria)
   Genes: HADHA and EHHADH and ECHS1
   Evidence: PMID 8012501, 8188243, 1550553

19. MAR03130, EC 1.1.1.35, 1.1.1.211
   (S)-3-hydroxytetradecanoyl-CoA + NAD+ -> 3-oxotetradecanoyl-CoA + H+ + NADH  (mitochondria)
   Genes: HSD17B10 and HADHA and HADH
   Evidence: PMID 10231530, 10329704, 1550553, 1651711, 7150615, 8188243, 8687463, 9553139, 1550553

20. MAR03132, EC 2.3.1.16, 1.1.1.211
   3-oxotetradecanoyl-CoA + CoA -> acetyl-CoA + lauroyl-CoA  (mitochondria)
   Genes: HADHA and HADHB and ACAA2
   Evidence: PMID 1121274, 1679347, 3194209, 6378901, 8241273, 1550553

21. MAR03135, EC 1.3.8.7, 1.3.8.8, 1.3.8.9, 1.3.99.-
   FAD + lauroyl-CoA -> (2E)-dodecenoyl-CoA + FADH2  (mitochondria)
   Genes: ACADVL or ACADL or ACADM or ACAD9
   Evidence: PMID 13295225, 1540149 Closed in the default model.

22. MAR03136, EC 4.2.1.17
   (2E)-dodecenoyl-CoA + H2O -> (S)-3-hydroxydodecanoyl-CoA  (mitochondria)
   Genes: HADHA and EHHADH and ECHS1
   Evidence: PMID 8012501, 8188243, 13295248

23. MAR03137, EC 1.1.1.35, 1.1.1.211
   (S)-3-hydroxydodecanoyl-CoA + NAD+ -> 3-oxododecanoyl-CoA + H+ + NADH  (mitochondria)
   Genes: HSD17B10 and HADHA and HADH
   Evidence: PMID 10231530, 10329704, 1550553, 1651711, 7150615, 8188243, 8687463, 9553139, 8687463

24. MAR03139, EC 2.3.1.16, 1.1.1.211
   3-oxododecanoyl-CoA + CoA -> acetyl-CoA + decanoyl-CoA  (mitochondria)
   Genes: HADHA and HADHB and ACAA2
   Evidence: PMID 1121274, 1679347, 3194209, 6378901, 8241273, 1550553

25. MAR03142, EC 1.3.8.7, 1.3.99.-
   decanoyl-CoA + FAD -> (2E)-decenoyl-CoA + FADH2  (mitochondria)
   Genes: ACADM or ACAD9
   Evidence: PMID 13295225, 3597357 Closed in the default model.

26. MAR03143, EC 4.2.1.17
   (2E)-decenoyl-CoA + H2O -> (S)-hydroxydecanoyl-CoA  (mitochondria)
   Genes: HADHA and EHHADH and ECHS1
   Evidence: PMID 8012501, 8188243, 13295248

27. MAR03144, EC 1.1.1.35, 1.1.1.211
   (S)-hydroxydecanoyl-CoA + NAD+ -> 3-oxodecanoyl-CoA + H+ + NADH  (mitochondria)
   Genes: HSD17B10 and HADHA and HADH
   Evidence: PMID 10231530, 10329704, 1550553, 1651711, 7150615, 8188243, 8687463, 9553139, 8687463

28. MAR03146, EC 2.3.1.16, 1.1.1.211
   3-oxodecanoyl-CoA + CoA -> acetyl-CoA + octanoyl-CoA  (mitochondria)
   Genes: HADHA and HADHB and ACAA2
   Evidence: PMID 1121274, 1679347, 3194209, 6378901, 8241273, 1550553

29. MAR03149, EC 1.3.8.7, 1.3.99.-
   FAD + octanoyl-CoA -> (2E)-octenoyl-CoA + FADH2  (mitochondria)
   Genes: ACADM or ACAD9
   Evidence: PMID 13295225, 3597357

30. MAR03150, EC 4.2.1.17
   (2E)-octenoyl-CoA + H2O -> (S)-hydroxyoctanoyl-CoA  (mitochondria)
   Genes: HADHA and EHHADH and ECHS1
   Evidence: PMID 8012501, 8188243, 13295248

31. MAR03151, EC 1.1.1.35, 1.1.1.211
   (S)-hydroxyoctanoyl-CoA + NAD+ -> 3-oxooctanoyl-CoA + H+ + NADH  (mitochondria)
   Genes: HSD17B10 and HADHA and HADH
   Evidence: PMID 10231530, 10329704, 1550553, 1651711, 7150615, 8188243, 8687463, 9553139, 8687463

32. MAR03153, EC 2.3.1.16, 1.1.1.211
   3-oxooctanoyl-CoA + CoA -> acetyl-CoA + hexanoyl-CoA  (mitochondria)
   Genes: HADHA and HADHB and ACAA2
   Evidence: PMID 1121274, 1679347, 3194209, 6378901, 8241273, 1550553

33. MAR03156, EC 1.3.8.5
   FAD + hexanoyl-CoA -> (2E)-hexenoyl-CoA + FADH2  (mitochondria)
   Genes: ACADSB
   Evidence: PMID 13295225, 3597357

34. MAR03157, EC 4.2.1.17
   (2E)-hexenoyl-CoA + H2O -> (S)-hydroxyhexanoyl-CoA  (mitochondria)
   Genes: HADHA and EHHADH and ECHS1
   Evidence: PMID 8012501, 8188243, 13295248

35. MAR03158, EC 1.1.1.35, 1.1.1.211
   (S)-hydroxyhexanoyl-CoA + NAD+ -> 3-oxohexanoyl-CoA + H+ + NADH  (mitochondria)
   Genes: HSD17B10 and HADHA and HADH
   Evidence: PMID 10231530, 10329704, 1550553, 1651711, 7150615, 8188243, 8687463, 9553139, 8687463

36. MAR03160, EC 2.3.1.16, 1.1.1.211
   3-oxohexanoyl-CoA + CoA -> acetyl-CoA + butyryl-CoA  (mitochondria)
   Genes: HADHA and HADHB and ACAA2
   Evidence: PMID 10806397, 1121274, 1679347, 1735445, 1979337, 2048733, 3194209, 6378901, 8241273, 1550553

37. MAR03398, EC 4.2.1.17, 1.1.1.35, 1.1.1.211, 1.3.8.7, 1.3.8.8, 1.3.8.9, 2.3.1.16
   (9E)-tetradecenoyl-CoA + 6 CoA + 5 FAD + 6 H2O + 6 NAD+ -> 7 acetyl-CoA + 5 FADH2 + 6 H+ + 6 NADH  (mitochondria)
   Genes: ACAA1 or HSD17B10 or ACADVL or HADHA or ACADL or ACADM or ECHS1 or HADHB or HADH or ACAA2 or ACAD9

38. MAR03406, EC 4.2.1.17, 1.1.1.35, 1.1.1.211, 1.3.8.7, 1.3.8.8, 1.3.8.9, 2.3.1.16
   (13Z)-octadecenoyl-CoA + 8 CoA + 7 FAD + 8 H2O + 8 NAD+ -> 9 acetyl-CoA + 7 FADH2 + 8 H+ + 8 NADH  (mitochondria)
   Genes: ACAA1 or HSD17B10 or ACADVL or HADHA or ACADL or ACADM or ECHS1 or HADHB or HADH or ACAA2 or ACAD9

39. MAR03407, EC 4.2.1.17, 1.1.1.35, 1.1.1.211, 1.3.8.7, 1.3.8.8, 1.3.8.9, 2.3.1.16
   (9E)-octadecenoyl-CoA + 8 CoA + 7 FAD + 8 H2O + 8 NAD+ -> 9 acetyl-CoA + 7 FADH2 + 8 H+ + 8 NADH  (mitochondria)
   Genes: ACAA1 or HSD17B10 or ACADVL or HADHA or ACADL or ACADM or ECHS1 or HADHB or HADH or ACAA2 or ACAD9

40. MAR03408, EC 4.2.1.17, 1.1.1.35, 1.1.1.211, 1.3.8.7, 1.3.8.8, 1.3.8.9, 2.3.1.16
   (7Z)-octadecenoyl-CoA + 8 CoA + 7 FAD + 8 H2O + 8 NAD+ -> 9 acetyl-CoA + 7 FADH2 + 8 H+ + 8 NADH  (mitochondria)
   Genes: ACAA1 or HSD17B10 or ACADVL or HADHA or ACADL or ACADM or ECHS1 or HADHB or HADH or ACAA2 or ACAD9

41. MAR03409, EC 4.2.1.17, 1.1.1.35, 1.1.1.211, 1.3.8.7, 1.3.8.8, 1.3.8.9, 2.3.1.16
   (6Z,9Z)-octadecadienoyl-CoA + 8 CoA + 6 FAD + 8 H2O + 8 NAD+ -> 9 acetyl-CoA + 6 FADH2 + 8 H+ + 8 NADH  (mitochondria)
   Genes: ACAA1 or HSD17B10 or ACADVL or HADHA or ACADL or ACADM or ECHS1 or HADHB or HADH or ACAA2 or ACAD9 Closed in the default model.

42. MAR03411, EC 4.2.1.17, 1.1.1.35, 1.1.1.211, 1.3.8.7, 1.3.8.8, 1.3.8.9, 2.3.1.16
   9-eicosenoyl-CoA + 9 CoA + 8 FAD + 9 H2O + 9 NAD+ -> 10 acetyl-CoA + 8 FADH2 + 9 H+ + 9 NADH  (mitochondria)
   Genes: ACAA1 or HSD17B10 or ACADVL or HADHA or ACADL or ACADM or ECHS1 or HADHB or HADH or ACAA2 or ACAD9

43. MAR03413, EC 4.2.1.17, 1.1.1.35, 1.1.1.211, 1.3.8.7, 1.3.8.8, 1.3.8.9, 2.3.1.16
   (8Z,11Z)-eicosadienoyl-CoA + 9 CoA + 7 FAD + 9 H2O + 9 NAD+ -> 10 acetyl-CoA + 7 FADH2 + 9 H+ + 9 NADH  (mitochondria)
   Genes: ACAA1 or HSD17B10 or ACADVL or HADHA or ACADL or ACADM or ECHS1 or HADHB or HADH or ACAA2 or ACAD9

44. MAR03414, EC 4.2.1.17, 1.1.1.35, 1.1.1.211, 1.3.8.7, 1.3.8.8, 1.3.8.9, 2.3.1.16
   (5Z,8Z,11Z)-eicosatrienoyl-CoA + 9 CoA + 6 FAD + 9 H2O + 9 NAD+ -> 10 acetyl-CoA + 6 FADH2 + 9 H+ + 9 NADH  (mitochondria)
   Genes: ACAA1 or HSD17B10 or ACADVL or HADHA or ACADL or ACADM or ECHS1 or HADHB or HADH or ACAA2 or ACAD9

45. MAR03416, EC 4.2.1.17, 1.1.1.35, 1.1.1.211, 1.3.8.7, 1.3.8.8, 1.3.8.9, 2.3.1.16
   (11Z)-docosenoyl-CoA + 10 CoA + 9 FAD + 10 H2O + 10 NAD+ -> 11 acetyl-CoA + 9 FADH2 + 10 H+ + 10 NADH  (mitochondria)
   Genes: ACAA1 or HSD17B10 or ACADVL or HADHA or ACADL or ACADM or ECHS1 or HADHB or HADH or ACAA2 or ACAD9

46. MAR03421, EC 4.2.1.17, 1.1.1.35, 1.1.1.211, 1.3.8.7, 1.3.8.8, 1.3.8.9, 2.3.1.16
   (7Z,10Z,13Z,16Z)-docosatetraenoyl-CoA + 10 CoA + 6 FAD + 10 H2O + 10 NAD+ -> 11 acetyl-CoA + 6 FADH2 + 10 H+ + 10 NADH  (mitochondria)
   Genes: ACAA1 or HSD17B10 or ACADVL or HADHA or ACADL or ACADM or ECHS1 or HADHB or HADH or ACAA2 or ACAD9 Closed in the default model.

47. MAR03422, EC 4.2.1.17, 1.1.1.35, 1.1.1.211, 1.3.8.7, 1.3.8.8, 1.3.8.9, 2.3.1.16
   (4Z,7Z,10Z,13Z,16Z)-docosapentaenoyl-CoA + 10 CoA + 5 FAD + 10 H2O + 10 NAD+ -> 11 acetyl-CoA + 5 FADH2 + 10 H+ + 10 NADH  (mitochondria)
   Genes: ACAA1 or HSD17B10 or ACADVL or HADHA or ACADL or ACADM or ECHS1 or HADHB or HADH or ACAA2 or ACAD9 Closed in the default model.

48. MAR03423, EC 4.2.1.17, 1.1.1.35, 1.1.1.211, 1.3.8.7, 1.3.8.8, 1.3.8.9, 2.3.1.16
   (11Z,14Z)-eicosadienoyl-CoA + 9 CoA + 7 FAD + 9 H2O + 9 NAD+ -> 10 acetyl-CoA + 7 FADH2 + 9 H+ + 9 NADH  (mitochondria)
   Genes: ACAA1 or HSD17B10 or ACADVL or HADHA or ACADL or ACADM or ECHS1 or HADHB or HADH or ACAA2 or ACAD9

49. MAR03424, EC 4.2.1.17, 1.1.1.35, 1.1.1.211, 1.3.8.7, 1.3.8.8, 1.3.8.9, 2.3.1.16
   (13Z,16Z)-docosadienoyl-CoA + 10 CoA + 8 FAD + 10 H2O + 10 NAD+ -> 11 acetyl-CoA + 8 FADH2 + 10 H+ + 10 NADH  (mitochondria)
   Genes: ACAA1 or HSD17B10 or ACADVL or HADHA or ACADL or ACADM or ECHS1 or HADHB or HADH or ACAA2 or ACAD9

50. MAR03425, EC 4.2.1.17, 1.1.1.35, 1.1.1.211, 1.3.8.7, 1.3.8.8, 1.3.8.9, 2.3.1.16
   10,13,16-docosatrienoyl-CoA + 10 CoA + 7 FAD + 10 H2O + 10 NAD+ -> 11 acetyl-CoA + 7 FADH2 + 10 H+ + 10 NADH  (mitochondria)
   Genes: ACAA1 or HSD17B10 or ACADVL or HADHA or ACADL or ACADM or ECHS1 or HADHB or HADH or ACAA2 or ACAD9

51. MAR03426, EC 4.2.1.17, 1.1.1.35, 1.1.1.211, 1.3.8.7, 1.3.8.8, 1.3.8.9, 2.3.1.16
   8 CoA + 5 FAD + 8 H2O + linolenoyl-CoA + 8 NAD+ -> 9 acetyl-CoA + 5 FADH2 + 8 H+ + 8 NADH  (mitochondria)
   Genes: ACAA1 or HSD17B10 or ACADVL or HADHA or ACADL or ACADM or ECHS1 or HADHB or HADH or ACAA2 or ACAD9 Closed in the default model.

52. MAR09719, EC 4.2.1.17, 1.1.1.35, 1.1.1.211, 1.3.8.7, 1.3.8.8, 1.3.8.9, 2.3.1.16
   (6Z,9Z,12Z,15Z)-octadecatetraenoyl-CoA + 8 CoA + 4 FAD + 8 H2O + 8 NAD+ -> 9 acetyl-CoA + 4 FADH2 + 8 H+ + 8 NADH  (mitochondria)
   Genes: ACAA1 or HSD17B10 or ACADVL or HADHA or ACADL or ACADM or ECHS1 or HADHB or HADH or ACAA2 or ACAD9 Closed in the default model.

53. MAR03427, EC 4.2.1.17, 1.1.1.35, 1.1.1.211, 1.3.8.7, 1.3.8.8, 1.3.8.9, 2.3.1.16
   (8Z,11Z,14Z,17Z)-eicosatetraenoyl-CoA + 9 CoA + 5 FAD + 9 H2O + 9 NAD+ -> 10 acetyl-CoA + 5 FADH2 + 9 H+ + 9 NADH  (mitochondria)
   Genes: ACAA1 or HSD17B10 or ACADVL or HADHA or ACADL or ACADM or ECHS1 or HADHB or HADH or ACAA2 or ACAD9 Closed in the default model.

54. MAR03428, EC 4.2.1.17, 1.1.1.35, 1.1.1.211, 1.3.8.7, 1.3.8.8, 1.3.8.9, 2.3.1.16
   (5Z,8Z,11Z,14Z,17Z)-eicosapentaenoyl-CoA + 9 CoA + 4 FAD + 9 H2O + 9 NAD+ -> 10 acetyl-CoA + 4 FADH2 + 9 H+ + 9 NADH  (mitochondria)
   Genes: ACAA1 or HSD17B10 or ACADVL or HADHA or ACADL or ACADM or ECHS1 or HADHB or HADH or ACAA2 or ACAD9 Closed in the default model.

55. MAR03429, EC 4.2.1.17, 1.1.1.35, 1.1.1.211, 1.3.8.7, 1.3.8.8, 1.3.8.9, 2.3.1.16
   (7Z,10Z,13Z,16Z,19Z)-docosapentaenoyl-CoA + 10 CoA + 5 FAD + 10 H2O + 10 NAD+ -> 11 acetyl-CoA + 5 FADH2 + 10 H+ + 10 NADH  (mitochondria)
   Genes: ACAA1 or HSD17B10 or ACADVL or HADHA or ACADL or ACADM or ECHS1 or HADHB or HADH or ACAA2 or ACAD9

56. MAR03430, EC 4.2.1.17, 1.1.1.35, 1.1.1.211, 1.3.8.7, 1.3.8.8, 1.3.8.9, 2.3.1.16
   (4Z,7Z,10Z,13Z,16Z,19Z)-docosahexaenoyl-CoA + 10 CoA + 4 FAD + 10 H2O + 10 NAD+ -> 11 acetyl-CoA + 4 FADH2 + 10 H+ + 10 NADH  (mitochondria)
   Genes: ACAA1 or HSD17B10 or ACADVL or HADHA or ACADL or ACADM or ECHS1 or HADHB or HADH or ACAA2 or ACAD9 Closed in the default model.

57. MAR03431, EC 4.2.1.17, 1.1.1.35, 1.1.1.211, 1.3.8.7, 1.3.8.8, 1.3.8.9, 2.3.1.16
   (11Z,14Z,17Z)-eicosatrienoyl-CoA + 9 CoA + 6 FAD + 9 H2O + 9 NAD+ -> 10 acetyl-CoA + 6 FADH2 + 9 H+ + 9 NADH  (mitochondria)
   Genes: ACAA1 or HSD17B10 or ACADVL or HADHA or ACADL or ACADM or ECHS1 or HADHB or HADH or ACAA2 or ACAD9

58. MAR03432, EC 4.2.1.17, 1.1.1.35, 1.1.1.211, 1.3.8.7, 1.3.8.8, 1.3.8.9, 2.3.1.16
   13,16,19-docosatrienoyl-CoA + 10 CoA + 7 FAD + 10 H2O + 10 NAD+ -> 11 acetyl-CoA + 7 FADH2 + 10 H+ + 10 NADH  (mitochondria)
   Genes: ACAA1 or HSD17B10 or ACADVL or HADHA or ACADL or ACADM or ECHS1 or HADHB or HADH or ACAA2 or ACAD9

59. MAR03433, EC 4.2.1.17, 1.1.1.35, 1.1.1.211, 1.3.8.7, 1.3.8.8, 1.3.8.9, 2.3.1.16
   10,13,16,19-docosatetraenoyl-CoA + 10 CoA + 6 FAD + 10 H2O + 10 NAD+ -> 11 acetyl-CoA + 6 FADH2 + 10 H+ + 10 NADH  (mitochondria)
   Genes: ACAA1 or HSD17B10 or ACADVL or HADHA or ACADL or ACADM or ECHS1 or HADHB or HADH or ACAA2 or ACAD9

Subsystem: Beta oxidation of even-chain fatty acids (mitochondrial)